Aminobenzoate degradation in an organism or community that the file does not name
Subsystem of S6_minglc_871_04-11-2021 (andreas-wagner-uzh/community-assembly-2022), a genome-scale metabolic model of an organism or community that the file does not name. It holds 8 reactions.
The model file names no subsystems; reactions are grouped by the subsystem or pathway that their identifiers have in BiGG, VMH, KEGG or MetaCyc, so a group may be only a fragment of its pathway.

reaction | equation | compartment | EC | gene rule | PMID
R06853: rxn04668 | Hydroxyquinol <=> 2 H+ + Hydroxybenzoquinone | cytosol | - | - | -
R00823: Anthranilate,NADH:oxygen oxidoreductase (1,2-hydroxylating, | NADH + O2 + H+ + anth => NAD + CO2 + NH3 + Catechol | cytosol | - | - | -
R02561: 4-aminobenzoate,NADH:oxygen oxidoreductase (1-hydroxylating, | NADH + O2 + H+ + 4abz => H2O + NAD + CO2 + p-Aminophenol | cytosol | - | - | -
R00825: Anthranilate,NADPH:oxygen oxidoreductase (1,2-hydroxylating, | NADPH + O2 + H+ + anth => NADP + CO2 + NH3 + Catechol | cytosol | - | - | -
R01764: benzoylformate carboxy-lyase | Benzoylformate => CO2 + Benzaldehyde | cytosol | - | - | -
R05244: NADPH:p-benzoquinone oxidoreductase | NADPH + H+ + Chinone => NADP + Quinol | cytosol | - | - | -
R03791: mandelate racemase | (R)-Mandelate => (S)-Mandelate | cytosol | - | - | -
R05585: rxn03865 | 2 H+ + Anthranilyl-CoA => NH3 + Benzoyl-CoA | cytosol | - | - | -